1262691.0 (lanl/friendlyNets): Glycolysis / Gluconeogenesis
Organism: Akkermansia sp. CAG:344
13 reactions and 18 genes.
The model file names no subsystems; reactions are grouped by the subsystem or pathway that their identifiers have in BiGG, VMH, KEGG or MetaCyc, so a group may be only a fragment of its pathway.

reaction | equation | compartment | EC | gene rule | PMID
rxn00148_c0: ATP:pyruvate 2-O-phosphotransferase | ATP + Pyruvate -> ADP + Phosphoenolpyruvate + H+ | cytosol | 2.7.1.40 | CDD96728.1 | -
rxn00459_c0: 2-phospho-D-glycerate hydro-lyase (phosphoenolpyruvate-forming) | 2-Phospho-D-glycerate <-> H2O + Phosphoenolpyruvate | cytosol | 4.2.1.11 | CDD95330.1 or CDD94471.1 | -
rxn00781_c0: D-Glyceraldehyde-3-phosphate:NAD+ oxidoreductase(phosphorylating) | NAD + Phosphate + Glyceraldehyde3-phosphate <-> 1,3-Bisphospho-D-glycerate + NADH + H+ | cytosol | 1.2.1.12, 1.2.1.59 | CDD96239.1 | -
rxn01100_c0: ATP:3-phospho-D-glycerate 1-phosphotransferase | 3-Phosphoglycerate + ATP <-> ADP + 1,3-Bisphospho-D-glycerate | cytosol | 2.7.2.3 | CDD96238.1 | -
rxn00305_c0: GTP:oxaloacetate carboxy-lyase (adding GTP;phosphoenolpyruvate-forming) | Oxaloacetate + GTP -> GDP + CO2 + Phosphoenolpyruvate | cytosol | 4.1.1.32 | CDD95292.1 | -
rxn02380_c0: beta-D-Glucose 6-phosphate ketol-isomerase | beta-D-Glucose 6-phosphate <-> D-fructose-6-phosphate | cytosol | 5.3.1.9 | CDD95515.1 | -
rxn00747_c0: D-glyceraldehyde-3-phosphate aldose-ketose-isomerase | Glyceraldehyde3-phosphate <-> Glycerone-phosphate | cytosol | 5.3.1.1 | CDD94174.1 | -
rxn01871_c0: acetyl-CoA:enzyme N6-(dihydrolipoyl)lysine S-acetyltransferase | Acetyl-CoA + Dihydrolipoamide <-> S-Acetyldihydrolipoamide + CoA | cytosol | 2.3.1.12 | CDD93642.1 or CDD97341.1 | -
rxn01106_c0: 2-Phospho-D-glycerate 2,3-phosphomutase | 2-Phospho-D-glycerate <-> 3-Phosphoglycerate | cytosol | 5.4.2.1, 5.4.2.11, 5.4.2.12 | CDD96524.1 or CDD94532.1 | -
rxn00543_c0: Ethanol:NAD+ oxidoreductase | Ethanol + NAD <-> NADH + H+ + Acetaldehyde | cytosol | 1.1.1.1, 1.1.1.71 | CDD95626.1 or CDD98183.1 | -
rxn00507_c0: Acetaldehyde:NADP+ oxidoreductase | H2O + NADP + Acetaldehyde <-> NADPH + Acetate + 2 H+ | cytosol | 1.2.1.3, 1.2.1.4, 1.2.1.5 | CDD96537.1 | -
rxn00011_c0: pyruvate:thiamin diphosphate acetaldehydetransferase (decarboxylating) | Pyruvate + TPP + H+ -> 2-Hydroxyethyl-ThPP + CO2 | cytosol | 1.2.4.1, 2.2.1.6, 4.1.1.1 | CDD96069.1 and CDD97116.1 | -
rxn01171_c0: D-glucose 1-epimerase | D-Glucose <-> beta-D-Glucose | cytosol | 5.1.3.3 | CDD96355.1 | -